Phenylalanine metabolism in Clostridium botulinum Bf
Subsystem of AGORA 1.03 Clostridium botulinum Bf, a genome-scale metabolic model of Clostridium botulinum Bf. It holds 21 reactions and 37 genes.

1. L-Arogenate hydro-lyase, EC 4.2.1.51, 4.2.1.91
   L-Arogenate + proton => carbon dioxide + Water + L-phenylalanine  (cytosol)
   Genes: g.1519.peg.1493

2. Phenylalanine Transaminase, EC 2.6.1.1, 2.6.1.5, 2.6.1.57
   2-Oxoglutarate + L-phenylalanine <=> L-glutamate(1-) + keto-phenylpyruvate  (cytosol)
   Genes: 445336.4.peg.1265

3. indolepyruvate ferredoxin oxidoreductase (phenylpyvurate)
   Coenzyme A + Oxidized ferredoxin + proton + keto-phenylpyruvate <=> carbon dioxide + Reduced ferredoxin + phenylacetyl-CoA(4-)  (cytosol)
   Genes: 445336.4.peg.683 or 445336.4.peg.684 or 445336.4.peg.685 or 445336.4.peg.686

4. Trans-Cinnamyl-CoA oxidoreductase, electron bifurcating
   Trans-Cinnamyl-CoA + Oxidized ferredoxin + 2 proton + 2 Nicotinamide adenine dinucleotide - reduced <=> Reduced ferredoxin + 2 Nicotinamide adenine dinucleotide + Phenylpropanoyl-CoA  (cytosol)
   Genes: 445336.4.peg.2316 or 445336.4.peg.2317 or 445336.4.peg.2318

5. Phenylpropanoyl-CoA:Phenyllactate CoA-transferase
   Phenyllactate + Phenylpropanoyl-CoA <=> Phenyllactyl-CoA + Phenylpropanoate  (cytosol)
   Genes: 445336.4.peg.2322

6. Phenyllactyl-CoA dehydratase
   Phenyllactyl-CoA => Trans-Cinnamyl-CoA + Water  (cytosol)
   Genes: 445336.4.peg.2319 or 445336.4.peg.2320

7. Phenyllactyl-CoA synthetase
   ATP + Coenzyme A + Phenyllactate <=> ADP + hydrogenphosphate + Phenyllactyl-CoA  (cytosol)
   Genes: 445336.4.peg.2323

8. Phopphate phehylacetyl transferase
   phenylacetyl-CoA(4-) + hydrogenphosphate <=> Coenzyme A + Phehylacetyl phosphate  (cytosol)
   Genes: 445336.4.peg.680

9. Phenylacetate kinase, reversible
   ADP + Phehylacetyl phosphate <=> ATP + phenylacetate  (cytosol)
   Genes: 445336.4.peg.679 or 445336.4.peg.681

10. Phenyllactate oxidoreductase
   Nicotinamide adenine dinucleotide + Phenyllactate <=> proton + Nicotinamide adenine dinucleotide - reduced + keto-phenylpyruvate  (cytosol)
   Genes: 445336.4.peg.2314

11. L-Phenylalanine Carboxy-Lyase, EC 4.1.1.28, 4.1.1.53
   proton + L-phenylalanine => carbon dioxide + 2-phenylethanaminium  (cytosol)
   Genes: g.1519.peg.3189

12. 3-deoxy-D-arabino-heptulosonate 7-phosphate synthetase, EC 2.5.1.54
   D-Erythrose 4-phosphate + Water + Phosphoenolpyruvate => 2-Dehydro-3-deoxy-D-arabino-heptonate 7-phosphate + hydrogenphosphate  (cytosol)
   Genes: g.1519.peg.951

13. 3-dehydroquinate synthase, EC 4.2.3.4
   2-Dehydro-3-deoxy-D-arabino-heptonate 7-phosphate => 3-Dehydroquinate + hydrogenphosphate  (cytosol)
   Genes: g.1519.peg.742 or g.1519.peg.1311

14. 3-dehydroquinate dehydratase, irreversible, EC 4.2.1.10
   3-Dehydroquinate => 3-Dehydroshikimate + Water  (cytosol)
   Genes: g.1519.peg.2103

15. shikimate dehydrogenase, EC 1.1.1.25, 1.1.1.282
   3-Dehydroshikimate + proton + Nicotinamide adenine dinucleotide phosphate - reduced <=> Nicotinamide adenine dinucleotide phosphate + Shikimate  (cytosol)
   Genes: g.1519.peg.656

16. shikimate kinase, EC 2.7.1.71
   ATP + Shikimate => ADP + proton + Shikimate 5-phosphate  (cytosol)
   Genes: 445336.4.peg.3324

17. 3-phosphoshikimate 1-carboxyvinyltransferase, EC 2.5.1.19
   Phosphoenolpyruvate + Shikimate 5-phosphate <=> 5-O-(1-Carboxyvinyl)-3-phosphoshikimate + hydrogenphosphate  (cytosol)
   Genes: 445336.4.peg.1163

18. chorismate synthase, EC 4.2.3.5
   5-O-(1-Carboxyvinyl)-3-phosphoshikimate => chorismate + hydrogenphosphate  (cytosol)
   Genes: 445336.4.peg.465

19. chorismate mutase, EC 5.4.99.5
   chorismate => Prephenate  (cytosol)
   Genes: 445336.4.peg.3606

20. L-arogenate:2-oxoglutarate aminotransferase
   L-Arogenate + Oxaloacetate <=> L-aspartate(1-) + Prephenate  (cytosol)
   Genes: 445336.4.peg.111 or 445336.4.peg.1265 or 445336.4.peg.1619 or 445336.4.peg.1682 or 445336.4.peg.2576 or 445336.4.peg.2748 or 445336.4.peg.2829 or 445336.4.peg.3601 or 445336.4.peg.3734 or 445336.4.peg.3736 or 445336.4.peg.530

21. prephenate dehydratase, EC 4.2.1.51, 4.2.1.91
   proton + Prephenate => carbon dioxide + Water + keto-phenylpyruvate  (cytosol)
   Genes: g.1519.peg.1493